One subsystem of output_orthofinder_from_ec042 (PaulineGHG/aucomana), a genome-scale metabolic model of an organism or community that the file does not name: 4 reactions and 4 genes.

1. bifunctional adenosylcobalamin biosynthesis protein [includes adenosylcobinamide kinase; adenosylcobinamide-phosphate guanylyltransferase]
   H+ + adenosyl-cobinamide phosphate + GTP → adenosylcobinamide-GDP + diphosphate  (cytosol)
   Genes: c2479

2. cobalamin synthase
   adenosylcobinamide-GDP + α-ribazole 5'-phosphate → adenosylcobalamin 5'-phosphate + GMP + H+  (cytosol)
   Genes: c2478

3. alpha-ribazole phosphatase
   adenosylcobalamin 5'-phosphate + H2O → adenosylcobalamin + phosphate  (cytosol)
   Genes: c0729

4. Nicotinate-nucleotide--dimethylbenzimidazole phosphoribosyltransferase
   β-nicotinate D-ribonucleotide + 5,6-dimethylbenzimidazole → α-ribazole 5'-phosphate + nicotinate + H+  (cytosol)
   Genes: c2477

Genes: c2478, c2479, c2477, c0729

Subsystem: superpathway of adenosylcobalamin salvage from cobinamide II